Pathway: Biosynthesis of nucleotide sugars - Microbacterium aurantiacum
KEGG pathway mcw01250
Organism: Microbacterium aurantiacum (Prokaryotes > Bacteria > Actinomycetota > Microbacterium)
The steps and any description are KEGG's general ones. This genome's genes are matched to them by orthology.
Only part of this genome's gene assignments is listed here.
Class: Pathway map

UDP-MurNAc biosynthesis, Fru-6P => UDP-MurNAc (module M00995, complete in this genome):
(1) D-Fructose 6-phosphate => D-Glucosamine 6-phosphate. L-Glutamine + D-Fructose 6-phosphate <=> L-Glutamate + D-Glucosamine 6-phosphate (R00768, EC 2.6.1.16). Catalysed by glutamine---fructose-6-phosphate transaminase (isomerizing): A8L33_06500.
(2) D-Glucosamine 6-phosphate => alpha-D-Glucosamine 1-phosphate. alpha-D-Glucosamine 1-phosphate <=> D-Glucosamine 6-phosphate (R02060, EC 5.4.2.10). Catalysed by phosphoglucosamine mutase: A8L33_06465.
(3) alpha-D-Glucosamine 1-phosphate => N-Acetyl-alpha-D-glucosamine 1-phosphate. Acetyl-CoA + alpha-D-Glucosamine 1-phosphate <=> CoA + N-Acetyl-alpha-D-glucosamine 1-phosphate (R05332, EC 2.3.1.157). Catalysed by bifunctional UDP-N-acetylglucosamine pyrophosphorylase / glucosamine-1-phosphate N-acetyltransferase: A8L33_12690.
(4) N-Acetyl-alpha-D-glucosamine 1-phosphate => UDP-N-acetyl-alpha-D-glucosamine. UTP + N-Acetyl-alpha-D-glucosamine 1-phosphate <=> Diphosphate + UDP-N-acetyl-alpha-D-glucosamine (R00416, EC 2.7.7.23). Catalysed by bifunctional UDP-N-acetylglucosamine pyrophosphorylase / glucosamine-1-phosphate N-acetyltransferase: A8L33_12690.
(5) UDP-N-acetyl-alpha-D-glucosamine => UDP-N-acetyl-3-(1-carboxyvinyl)-D-glucosamine. Phosphoenolpyruvate + UDP-N-acetyl-alpha-D-glucosamine <=> UDP-N-acetyl-3-(1-carboxyvinyl)-D-glucosamine + Orthophosphate (R00660, EC 2.5.1.7). Catalysed by UDP-N-acetylglucosamine 1-carboxyvinyltransferase: A8L33_11515.
(6) UDP-N-acetyl-3-(1-carboxyvinyl)-D-glucosamine => UDP-N-acetylmuramate. UDP-N-acetylmuramate + NAD+ <=> UDP-N-acetyl-3-(1-carboxyvinyl)-D-glucosamine + NADH + H+ (R03191, EC 1.3.1.98). Catalysed by UDP-N-acetylmuramate dehydrogenase: A8L33_00250. Alternatively: UDP-N-acetylmuramate + NADP+ <=> UDP-N-acetyl-3-(1-carboxyvinyl)-D-glucosamine + NADPH + H+ (R03192, EC 1.3.1.98). Catalysed by UDP-N-acetylmuramate dehydrogenase: A8L33_00250.

UDP-Glc biosynthesis, Glc => UDP-Glc (module M00549, complete in this genome):
(1) alpha-D-Glucose => alpha-D-Glucose 6-phosphate. ATP + alpha-D-Glucose <=> ADP + alpha-D-Glucose 6-phosphate (R01786, EC 2.7.1.2). Catalysed by glucokinase: A8L33_02155; glucokinase: A8L33_09085. Alternatively: Polyphosphate + alpha-D-Glucose <=> Polyphosphate + alpha-D-Glucose 6-phosphate (R02189, EC 2.7.1.63). Catalysed by polyphosphate glucokinase: A8L33_10590.
(2) alpha-D-Glucose 6-phosphate => D-Glucose 1-phosphate. D-Glucose 1-phosphate <=> alpha-D-Glucose 6-phosphate (R00959, EC 5.4.2.2). Catalysed by phosphoglucomutase: A8L33_01635.
(3) D-Glucose 1-phosphate => UDP-glucose. UTP + D-Glucose 1-phosphate <=> Diphosphate + UDP-glucose (R00289, EC 2.7.7.9). Catalysed by UTP--glucose-1-phosphate uridylyltransferase: A8L33_13105.

dTDP-L-Rha biosynthesis, Glc-1P => dTDP-L-Rha (module M00793, complete in this genome):
(1) D-Glucose 1-phosphate => dTDP-glucose. dTTP + D-Glucose 1-phosphate <=> Diphosphate + dTDP-glucose (R02328, EC 2.7.7.24). Catalysed by glucose-1-phosphate thymidylyltransferase: A8L33_07420.
(2) dTDP-glucose => dTDP-4-oxo-6-deoxy-D-glucose. dTDP-glucose <=> dTDP-4-oxo-6-deoxy-D-glucose + H2O (R06513, EC 4.2.1.46). Catalysed by dTDP-glucose 4,6-dehydratase: A8L33_07415.
(3) dTDP-4-oxo-6-deoxy-D-glucose <=> dTDP-4-dehydro-beta-L-rhamnose (R06514, EC 5.1.3.13). Catalysed by dTDP-4-dehydrorhamnose 3,5-epimerase/reductase: A8L33_07410.
(4) dTDP-4-dehydro-beta-L-rhamnose => dTDP-L-rhamnose. dTDP-L-rhamnose + NADP+ <=> dTDP-4-dehydro-beta-L-rhamnose + NADPH + H+ (R02777, EC 1.1.1.133). Catalysed by dTDP-4-dehydrorhamnose 3,5-epimerase/reductase: A8L33_07410.

GDP-Man biosynthesis, Fru-6P => GDP-Man (module M01000, complete in this genome):
(1) D-Fructose 6-phosphate <=> D-Mannose 6-phosphate. D-Mannose 6-phosphate <=> D-Fructose 6-phosphate (R00772, EC 5.3.1.8). Catalysed by mannose-6-phosphate isomerase: A8L33_05010, A8L33_07500.
(2) D-Mannose 6-phosphate <=> D-Mannose 1-phosphate (R01818, EC 5.4.2.8). Catalysed by phosphomannomutase: A8L33_07285.
(3) D-Mannose 1-phosphate => GDP-mannose. GTP + D-Mannose 1-phosphate <=> Diphosphate + GDP-mannose (R00885, EC 2.7.7.13). Catalysed by mannose-1-phosphate guanylyltransferase: A8L33_07185.

UDP-Gal biosynthesis, Gal => UDP-Gal (module M00554, complete in this genome):
(1) alpha-D-Galactose => alpha-D-Galactose 1-phosphate. ATP + alpha-D-Galactose <=> ADP + alpha-D-Galactose 1-phosphate (R01092, EC 2.7.1.6). Catalysed by galactokinase: A8L33_01755.
(2) alpha-D-Galactose 1-phosphate => UDP-alpha-D-galactose. UDP-glucose + alpha-D-Galactose 1-phosphate <=> D-Glucose 1-phosphate + UDP-alpha-D-galactose (R00955, EC 2.7.7.12). Catalysed by UDPglucose--hexose-1-phosphate uridylyltransferase: A8L33_01750.

UDP-Galf biosynthesis, UDP-Glc => UDP-Galf (module M01004, complete in this genome):
(1) UDP-glucose <=> UDP-alpha-D-galactose (R00291, EC 5.1.3.2). Catalysed by UDP-glucose 4-epimerase: A8L33_13835.
(2) UDP-alpha-D-galactose <=> UDP-alpha-D-galactofuranose (R00505, EC 5.4.99.9). Catalysed by UDP-galactopyranose mutase: A8L33_07465.

Further reactions:
N-Acetyl-D-mannosamine 6-phosphate => N-Acetylneuraminate 9-phosphate. N-Acetylneuraminate 9-phosphate + Orthophosphate <=> N-Acetyl-D-mannosamine 6-phosphate + Phosphoenolpyruvate + H2O (R04435, EC 2.5.1.56). Catalysed by N-acetylneuraminate synthase: A8L33_09345.
N-Acetyl-D-mannosamine => N-Acetylneuraminate. N-Acetylneuraminate + Orthophosphate <=> N-Acetyl-D-mannosamine + Phosphoenolpyruvate + H2O (R01804, EC 2.5.1.56). Catalysed by N-acetylneuraminate synthase: A8L33_09345.
UDP-glucose => UDP-glucuronate. UDP-glucose + H2O + 2 NAD+ <=> UDP-glucuronate + 2 NADH + 2 H+ (R00286, EC 1.1.1.22). Catalysed by UDPglucose 6-dehydrogenase: A8L33_06045.
D-Glucose 1-phosphate => ADP-glucose. ATP + D-Glucose 1-phosphate <=> Diphosphate + ADP-glucose (R00948, EC 2.7.7.27). Catalysed by glucose-1-phosphate adenylyltransferase: A8L33_09615.
alpha-D-Glucose 6-phosphate <=> D-Fructose 6-phosphate (R13199, EC 5.3.1.9). Catalysed by glucose-6-phosphate isomerase: A8L33_00955, A8L33_09485.
UDP-L-arabinose <=> UDP-L-arabinofuranose (R09009, EC 5.4.99.9). Catalysed by UDP-galactopyranose mutase: A8L33_07465.
D-Fructose => D-Fructose 6-phosphate. ATP + D-Fructose <=> ADP + D-Fructose 6-phosphate (R00760, EC 2.7.1.4). Catalysed by fructokinase: A8L33_00345.

Modules complete in this genome:
UDP-Glc biosynthesis, Glc => UDP-Glc (M00549)
UDP-Gal biosynthesis, Gal => UDP-Gal (M00554)
dTDP-L-Rha biosynthesis, Glc-1P => dTDP-L-Rha (M00793)
UDP-GlcNAc biosynthesis, prokaryotes, Fru-6P => UDP-GlcNAc (M00909)
UDP-MurNAc biosynthesis, Fru-6P => UDP-MurNAc (M00995)
UDP-Galf biosynthesis, UDP-Glc => UDP-Galf (M01004)
GDP-Man biosynthesis, Fru-6P => GDP-Man (M01000)
